Nitrogen cycle - Thiomicrospira aerophila
KEGG pathway tao01310
Organism: Thiomicrospira aerophila (Prokaryotes > Bacteria > other Gammaproteobacteria > Thiomicrospira)
The steps and any description are KEGG's general ones. This genome's genes are matched to them by orthology.
Class: Pathway map

This map is essentially the same as map00910 Nitrogen metabolism, but an emphasis here is how chemical compounds are transformed as a biogeochemical cycle and how different microorganisms are involved in specific transformation processes represented by KEGG module M numbers. They include: nitrogen fixation of converting atmospheric nitrogen to ammonia by diazotrophs, such as Rhizobium and Klebsiella, nitrification or oxidation of ammonia to nitrite and nitrate by denitrifying bacteria, such as Nitrosospira, denitrification or reduction of nitrate ultimately to molecular nitrogen by denitrifying bacteria, such as Pseudomonas, dissimilatory nitrate reduction from nitrate to ammonia by many bacteria including Enterobacteria, and annamox or anaerobic ammonium oxidation for conversion of nitrite and ammonium ion directly to molecular nitrogen by certain Planctomycetota. In the nitrogen cycle, eukaryotes are involved only in the energy-consuming assimilatory nitrate reduction. More details of organism groups responsible for each transformation step can be viewed from Taxonomy mapping.

Assimilatory nitrate reduction, nitrate => ammonia (module M00531, partly present)
1. Nitrate => Nitrite. Nitrite + Acceptor + H2O <=> Nitrate + Reduced acceptor (R00798, EC 1.7.99.-). Catalysed by assimilatory nitrate reductase catalytic subunit: THIAE_05055.
2. Nitrite => Ammonia. Ammonia + 3 NAD+ + 2 H2O <=> Nitrite + 3 NADH + 3 H+ (R00787, EC 1.7.1.15, 1.7.1.4). Catalysed by nitrite reductase (NADH) large subunit: THIAE_05065; nitrite reductase (NADH) small subunit: THIAE_05060; nitrite reductase [NAD(P)H] large subunit: THIAE_05070. Alternatively: Ammonia + 3 NADP+ + 2 H2O <=> Nitrite + 3 NADPH + 3 H+ (R00789, EC 1.7.1.4). Catalysed by nitrite reductase [NAD(P)H] large subunit: THIAE_05070.
